A KEGG organism pathway
Organism: Clinocottus analis (woolly sculpin) (Eukaryotes > Animals > Fishes > other Teleostei) (part 5 of 12)
Derived from the reference map by orthology, which does not show that the pathway is active here.

## Reaction sequence 75 (genes listed for only part of it)
(3) From the substrate of step 1: D-Glucose 1-phosphate <=> ADP-glucose. Reaction R00948. No gene is listed for this step.
(4) ADP-glucose <=> Amylose. Reaction R02421. No gene is listed for this step.
(5) Amylose <=> Starch (R02110, EC 2.4.1.18). Catalysed by 1,4-alpha-glucan branching enzyme: gbe1b (137790936).

## Reaction sequence 76
(1) Octanoyl-[acp] <=> [Glycine cleavage system H]-N6-octanoyl-L-lysine. Octanoyl-[acp] + Glycine cleavage system H <=> [Glycine cleavage system H]-N6-octanoyl-L-lysine + Acyl-carrier protein (R12428, EC 2.3.1.181). Catalysed by lipoyl(octanoyl) transferase 2: lipt2 (137790375).
(2) [Glycine cleavage system H]-N6-octanoyl-L-lysine <=> Dihydrolipoylprotein. [Glycine cleavage system H]-N6-octanoyl-L-lysine + [Fe-S] cluster scaffold protein carrying a [4Fe-4S]2+ cluster + 2 S-Adenosyl-L-methionine + 2 Reduced [2Fe-2S] ferredoxin + 8 H+ <=> Dihydrolipoylprotein + [Fe-S] cluster scaffold protein + 2 Hydrogen sulfide + 4 Fe2+ + 2 L-Methionine + 2 5'-Deoxyadenosine + 2 Oxidized [2Fe-2S] ferredoxin (R12424, EC 2.8.1.8). Catalysed by lipoyl synthase: lias (137794909).
(3) Dihydrolipoylprotein <=> Enzyme N6-(dihydrolipoyl)lysine. Dihydrolipoylprotein + Lipoyl-carrier protein E2 <=> Glycine cleavage system H + Enzyme N6-(dihydrolipoyl)lysine (R12432, EC 2.3.1.204). Catalysed by lipoyltransferase 1: lipt1 (137803517).

## Reaction sequence 77
(1) Betaine <=> N,N-Dimethylglycine. Betaine + L-Homocysteine <=> N,N-Dimethylglycine + L-Methionine (R02821, EC 2.1.1.5). Catalysed by betaine-homocysteine S-methyltransferase: bhmt (137784199), 137805078, 137805080, 137805226, 137805389.
(2) N,N-Dimethylglycine <=> Sarcosine. N,N-Dimethylglycine + Tetrahydrofolate + Electron-transferring flavoprotein <=> Sarcosine + 5,10-Methylenetetrahydrofolate + Reduced electron-transferring flavoprotein (R01565, EC 1.5.8.4). Catalysed by dimethylglycine dehydrogenase: dmgdh (137784012).
(3) Sarcosine <=> Glycine. Sarcosine + Tetrahydrofolate + Electron-transferring flavoprotein <=> Glycine + 5,10-Methylenetetrahydrofolate + Reduced electron-transferring flavoprotein (R00611, EC 1.5.8.3). Catalysed by sarcosine dehydrogenase: sardh (137783708).

## Reaction sequence 78 (genes listed for only part of it)
(1) C22970 <=> C22971. C22970 + H2O <=> C22971 + Hexadecanoic acid (R13398, EC 3.-.-.-). Catalysed by GPI inositol-deacylase: pgap1 (137782909).
(2) C22971 <=> C22963. Reaction R13399. No gene is listed for this step.
(3) C22963 <=> C22964. C22963 + H2O <=> C22964 + Unsaturated fatty acid (R13394, EC 3.1.1.-). Catalysed by post-GPI attachment to proteins factor 3: pgap3 (137789307).
(4) C22964 <=> C22965. C22964 + Stearoyl-CoA <=> C22965 + CoA (R13396, EC 2.3.1.-). Catalysed by post-GPI attachment to proteins factor 2: 137790693, pgap2 (137801449).

## Reaction sequence 79
(1) D-Mannose <=> D-Mannose 6-phosphate. ATP + D-Mannose <=> ADP + D-Mannose 6-phosphate (R01326, EC 2.7.1.1). Catalysed by hexokinase: 137791883, 137791969, 137798789, 137802220, hk2.
(2) D-Mannose 6-phosphate <=> D-Mannose 1-phosphate (R01818, EC 5.4.2.8). Catalysed by phosphomannomutase: 137787238, pmm2 (137794963).
(3) D-Mannose 1-phosphate <=> GDP-mannose. GTP + D-Mannose 1-phosphate <=> Diphosphate + GDP-mannose (R00885, EC 2.7.7.13). Catalysed by mannose-1-phosphate guanylyltransferase: gmppaa (137783361), gmppb (137798908).

## Reaction sequence 80 (genes listed for only part of it)
(1) Putrescine <=> N-Acetylputrescine. Reaction R01156. No gene is listed for this step.
(2) N-Acetylputrescine <=> N4-Acetylaminobutanal. N-Acetylputrescine + H2O + Oxygen <=> N4-Acetylaminobutanal + Ammonia + Hydrogen peroxide (R04025, EC 1.4.3.4). Catalysed by monoamine oxidase: maoa (137783122), si:ch211-127i16.2 (137783862).
(3) N4-Acetylaminobutanal <=> 4-Acetamidobutanoate. N4-Acetylaminobutanal + NAD+ + H2O <=> 4-Acetamidobutanoate + NADH + H+ (R05050, EC 1.2.1.3). Catalysed by aldehyde dehydrogenase (NAD+): 137781087, aldh16a1 (137786205), 137790385, 137790646, aldh3a2b (137803011); aldehyde dehydrogenase family 9 member A1: aldh9a1b (137779597), aldh9a1a.1 (137793710); aldehyde dehydrogenase family 7 member A1: aldh7a1.
(4) 4-Acetamidobutanoate <=> 4-Aminobutanoate. Reaction R01987. No gene is listed for this step.

## Reaction sequence 81
(1) N-Acylsphingosine <=> Glucosylceramide. UDP-glucose + N-Acylsphingosine <=> UDP + Glucosylceramide (R01497, EC 2.4.1.80). Catalysed by ceramide glucosyltransferase: ugcg (137779326).
(2) Glucosylceramide <=> Lactosylceramide. Glucosylceramide + UDP-alpha-D-galactose <=> Lactosylceramide + UDP (R03354, EC 2.4.1.274). Catalysed by beta-1,4-galactosyltransferase 6: b4galt6 (137795625); beta-1,4-galactosyltransferase 5: b4galt5 (137800843).

## Reaction sequence 82
(1) L-Glutamate <=> gamma-L-Glutamyl-L-cysteine. ATP + L-Glutamate + L-Cysteine <=> ADP + Orthophosphate + gamma-L-Glutamyl-L-cysteine (R00894, EC 6.3.2.2). Catalysed by glutamate---cysteine ligase catalytic subunit: gclc (137780154); glutamate---cysteine ligase regulatory subunit: gclm (137794582).
(2) gamma-L-Glutamyl-L-cysteine <=> Glutathione. ATP + gamma-L-Glutamyl-L-cysteine + Glycine <=> ADP + Orthophosphate + Glutathione (R00497, EC 6.3.2.3). Catalysed by glutathione synthase: 137800491, 137800492.

## Reaction sequence 83
(1) 7-Dehydrocholesterol <=> Vitamin D3. 7-Dehydrocholesterol + hn <=> Vitamin D3 (R03311). Non-enzymatic.
(2) Vitamin D3 <=> Calcidiol. Calcidiol + [Oxidized NADPH---hemoprotein reductase] + H2O <=> Vitamin D3 + [Reduced NADPH---hemoprotein reductase] + Oxygen (R03611, EC 1.14.14.24). Catalysed by vitamin D 25-hydroxylase: cyp2r1 (137798974).
(3) Calcidiol <=> Calcitriol. Calcidiol + 2 Reduced adrenal ferredoxin + 2 H+ + Oxygen <=> Calcitriol + Oxidized adrenal ferredoxin + H2O (R03610, EC 1.14.15.18). Catalysed by calcidiol 1-monooxygenase (25-hydroxyvitamin D3 1alpha-hydroxylase): cyp27b1 (137796239).

## Reaction sequence 84
(1) Sphingosine <=> Sphingosine 1-phosphate. Sphingosine + ATP <=> Sphingosine 1-phosphate + ADP (R01926, EC 2.7.1.91). Catalysed by sphingosine kinase: 137795056.
(2) Sphingosine 1-phosphate <=> Ethanolamine phosphate. Sphingosine 1-phosphate <=> Ethanolamine phosphate + Hexadecenal (R06516, EC 4.1.2.27). Catalysed by sphinganine-1-phosphate aldolase: sgpl1 (137780162).

## Reaction sequence 85
(1) Starch <=> D-Glucose 1-phosphate. Starch + Orthophosphate <=> Amylose + D-Glucose 1-phosphate (R02111, EC 2.4.1.1). Catalysed by glycogen phosphorylase: pygl (137787339), 137792065; glycogen debranching enzyme: agla (137803620).
(2) D-Glucose 1-phosphate <=> D-Glucose 6-phosphate (R08639, EC 5.4.2.2). Catalysed by phosphoglucomutase: 137780727, pgm1.

## Reaction sequence 86 (genes listed for only part of it)
(1) Cholesterol <=> 7alpha-Hydroxycholesterol. Cholesterol + Oxygen + [Reduced NADPH---hemoprotein reductase] <=> 7alpha-Hydroxycholesterol + [Oxidized NADPH---hemoprotein reductase] + H2O (R01463, EC 1.14.14.23). Catalysed by cholesterol 7alpha-monooxygenase: cyp7a1 (137802675).
(2) 7alpha-Hydroxycholesterol <=> 7alpha-Hydroxycholest-4-en-3-one. 7alpha-Hydroxycholesterol + NAD+ <=> 7alpha-Hydroxycholest-4-en-3-one + NADH + H+ (R04263, EC 1.1.1.181). Catalysed by cholest-5-ene-3beta,7alpha-diol 3beta-dehydrogenase: hsd3b7 (137786560).
(3) 7alpha-Hydroxycholest-4-en-3-one <=> 4-Cholesten-7alpha,12alpha-diol-3-one. 7alpha-Hydroxycholest-4-en-3-one + [Reduced NADPH---hemoprotein reductase] + Oxygen <=> 4-Cholesten-7alpha,12alpha-diol-3-one + [Oxidized NADPH---hemoprotein reductase] + H2O (R04826, EC 1.14.14.139). Catalysed by sterol 12-alpha-hydroxylase: 137782089.
(4) 4-Cholesten-7alpha,12alpha-diol-3-one <=> 7alpha,12alpha-Dihydroxy-5beta-cholestan-3-one. Reaction R04823. No gene is listed for this step.
(5) 7alpha,12alpha-Dihydroxy-5beta-cholestan-3-one <=> 3alpha,7alpha,12alpha-Trihydroxy-5beta-cholestane. Reaction R04824 or R04825. No gene is listed for this step.
(6) 3alpha,7alpha,12alpha-Trihydroxy-5beta-cholestane <=> 3alpha,7alpha,12alpha,26-Tetrahydroxy-5beta-cholestane. 3alpha,7alpha,12alpha-Trihydroxy-5beta-cholestane + Oxygen + 2 H+ + 2 Reduced adrenal ferredoxin <=> 3alpha,7alpha,12alpha,26-Tetrahydroxy-5beta-cholestane + H2O + 2 Oxidized adrenal ferredoxin (R04807, EC 1.14.15.15). Catalysed by cholestanetriol 26-monooxygenase: cyp27a3 (137779372), cyp27a1.1 (137782945), cyp27a2 (137794162).
(7) 3alpha,7alpha,12alpha,26-Tetrahydroxy-5beta-cholestane <=> 3alpha,7alpha,12alpha-Trihydroxy-5beta-cholestan-26-al (R08759, EC 1.14.15.15). Catalysed by cholestanetriol 26-monooxygenase: cyp27a3, cyp27a1.1, cyp27a2.
(8) 3alpha,7alpha,12alpha-Trihydroxy-5beta-cholestan-26-al <=> 3alpha,7alpha,12alpha-Trihydroxy-5beta-cholestanoate. 3alpha,7alpha,12alpha-Trihydroxy-5beta-cholestan-26-al + Oxygen + 2 H+ + 2 Reduced adrenal ferredoxin <=> 3alpha,7alpha,12alpha-Trihydroxy-5beta-cholestanoate + H2O + 2 Oxidized adrenal ferredoxin (R08761, EC 1.14.15.15). Catalysed by cholestanetriol 26-monooxygenase: cyp27a3, cyp27a1.1, cyp27a2.
(9) 3alpha,7alpha,12alpha-Trihydroxy-5beta-cholestanoate <=> (25R)-3alpha,7alpha,12alpha-Trihydroxy-5beta-cholestan-26-oyl-CoA. Reaction R08733. No gene is listed for this step.
(10) (25R)-3alpha,7alpha,12alpha-Trihydroxy-5beta-cholestan-26-oyl-CoA <=> (25S)-3alpha,7alpha,12alpha-Trihydroxy-5beta-cholestan-26-oyl-CoA (R08734, EC 5.1.99.4). Catalysed by alpha-methylacyl-CoA racemase: amacr (137784053).
(11) (25S)-3alpha,7alpha,12alpha-Trihydroxy-5beta-cholestan-26-oyl-CoA <=> (24E)-3alpha,7alpha,12alpha-Trihydroxy-5beta-cholest-24-enoyl-CoA. Reaction R08735. No gene is listed for this step.
(12) (24E)-3alpha,7alpha,12alpha-Trihydroxy-5beta-cholest-24-enoyl-CoA <=> (24R,25R)-3alpha,7alpha,12alpha,24-Tetrahydroxy-5beta-cholestanoyl-CoA. (24R,25R)-3alpha,7alpha,12alpha,24-Tetrahydroxy-5beta-cholestanoyl-CoA <=> (24E)-3alpha,7alpha,12alpha-Trihydroxy-5beta-cholest-24-enoyl-CoA + H2O (R04813, EC 4.2.1.107). Catalysed by (3R)-3-hydroxyacyl-CoA dehydrogenase / 3a,7a,12a-trihydroxy-5b-cholest-24-enoyl-CoA hydratase / enoyl-CoA hydratase 2: hsd17b4.
(13) (24R,25R)-3alpha,7alpha,12alpha,24-Tetrahydroxy-5beta-cholestanoyl-CoA <=> 3alpha,7alpha,12alpha-Trihydroxy-5beta-24-oxocholestanoyl-CoA. (24R,25R)-3alpha,7alpha,12alpha,24-Tetrahydroxy-5beta-cholestanoyl-CoA + NAD+ <=> 3alpha,7alpha,12alpha-Trihydroxy-5beta-24-oxocholestanoyl-CoA + NADH + H+ (R04812, EC 1.1.1.-). Catalysed by (3R)-3-hydroxyacyl-CoA dehydrogenase / 3a,7a,12a-trihydroxy-5b-cholest-24-enoyl-CoA hydratase / enoyl-CoA hydratase 2: hsd17b4.
(14) 3alpha,7alpha,12alpha-Trihydroxy-5beta-24-oxocholestanoyl-CoA <=> Choloyl-CoA. Propanoyl-CoA + Choloyl-CoA <=> CoA + 3alpha,7alpha,12alpha-Trihydroxy-5beta-24-oxocholestanoyl-CoA (R03719, EC 2.3.1.176). Catalysed by sterol carrier protein 2: scp2a.
(15) Choloyl-CoA <=> Cholic acid. Choloyl-CoA + H2O <=> Cholic acid + CoA (R07296, EC 3.1.2.27). Catalysed by bile acid-CoA:amino acid N-acyltransferase: 137796020; acyl-CoA thioesterase 8: acot8 (137796705).
(16) From the product of step 2: 7alpha-Hydroxycholest-4-en-3-one <=> 7alpha-Hydroxy-5beta-cholestan-3-one. Reaction R04817. No gene is listed for this step.
(17) 7alpha-Hydroxy-5beta-cholestan-3-one <=> 3alpha,7alpha-Dihydroxy-5beta-cholestane. Reaction R04818 or R04819. No gene is listed for this step.
(18) 3alpha,7alpha-Dihydroxy-5beta-cholestane <=> 3alpha,7alpha,26-Trihydroxy-5beta-cholestane. 3alpha,7alpha-Dihydroxy-5beta-cholestane + Oxygen + 2 H+ + 2 Reduced adrenal ferredoxin <=> 3alpha,7alpha,26-Trihydroxy-5beta-cholestane + H2O + 2 Oxidized adrenal ferredoxin (R04806, EC 1.14.15.15). Catalysed by cholestanetriol 26-monooxygenase: cyp27a3, cyp27a1.1, cyp27a2.
(19) 3alpha,7alpha,26-Trihydroxy-5beta-cholestane <=> 3alpha,7alpha-Dihydroxy-5beta-cholestan-26-al (R08758, EC 1.14.15.15). Catalysed by cholestanetriol 26-monooxygenase: cyp27a3, cyp27a1.1, cyp27a2.
(20) 3alpha,7alpha-Dihydroxy-5beta-cholestan-26-al <=> 3alpha,7alpha-Dihydroxy-5beta-cholestanate. 3alpha,7alpha-Dihydroxy-5beta-cholestan-26-al + Oxygen + 2 H+ + 2 Reduced adrenal ferredoxin <=> 3alpha,7alpha-Dihydroxy-5beta-cholestanate + H2O + 2 Oxidized adrenal ferredoxin (R08760, EC 1.14.15.15). Catalysed by cholestanetriol 26-monooxygenase: cyp27a3, cyp27a1.1, cyp27a2.
(21) 3alpha,7alpha-Dihydroxy-5beta-cholestanate <=> (25R)-3alpha,7alpha-Dihydroxy-5beta-cholestanoyl-CoA. Reaction R08738. No gene is listed for this step.
(22) (25R)-3alpha,7alpha-Dihydroxy-5beta-cholestanoyl-CoA <=> (25S)-3alpha,7alpha-Dihydroxy-5beta-cholestanoyl-CoA (R08739, EC 5.1.99.4). Catalysed by alpha-methylacyl-CoA racemase: amacr.
(23) (25S)-3alpha,7alpha-Dihydroxy-5beta-cholestanoyl-CoA <=> (24E)-3alpha,7alpha-Dihydroxy-5beta-cholest-24-enoyl-CoA. Reaction R08740. No gene is listed for this step.
(24) (24E)-3alpha,7alpha-Dihydroxy-5beta-cholest-24-enoyl-CoA <=> (24R,25R)-3alpha,7alpha,24-Trihydroxy-5beta-cholestanoyl-CoA. (24E)-3alpha,7alpha-Dihydroxy-5beta-cholest-24-enoyl-CoA + H2O <=> (24R,25R)-3alpha,7alpha,24-Trihydroxy-5beta-cholestanoyl-CoA (R04809, EC 4.2.1.107). Catalysed by (3R)-3-hydroxyacyl-CoA dehydrogenase / 3a,7a,12a-trihydroxy-5b-cholest-24-enoyl-CoA hydratase / enoyl-CoA hydratase 2: hsd17b4.
(25) (24R,25R)-3alpha,7alpha,24-Trihydroxy-5beta-cholestanoyl-CoA <=> 3alpha,7alpha-Dihydroxy-5beta-24-oxocholestanoyl-CoA. (24R,25R)-3alpha,7alpha,24-Trihydroxy-5beta-cholestanoyl-CoA + NAD+ <=> 3alpha,7alpha-Dihydroxy-5beta-24-oxocholestanoyl-CoA + NADH + H+ (R04810, EC 1.1.1.-). Catalysed by (3R)-3-hydroxyacyl-CoA dehydrogenase / 3a,7a,12a-trihydroxy-5b-cholest-24-enoyl-CoA hydratase / enoyl-CoA hydratase 2: hsd17b4.
(26) 3alpha,7alpha-Dihydroxy-5beta-24-oxocholestanoyl-CoA <=> Chenodeoxycholoyl-CoA. Propanoyl-CoA + Chenodeoxycholoyl-CoA <=> CoA + 3alpha,7alpha-Dihydroxy-5beta-24-oxocholestanoyl-CoA (R04811, EC 2.3.1.176). Catalysed by sterol carrier protein 2: scp2a.
(27) Chenodeoxycholoyl-CoA <=> Chenodeoxycholate. Chenodeoxycholate + CoA <=> Chenodeoxycholoyl-CoA + H2O (R03974, EC 3.1.2.27). Catalysed by bile acid-CoA:amino acid N-acyltransferase: 137796020; acyl-CoA thioesterase 8: acot8.

## Reaction sequence 87 (genes listed for only part of it)
(1) D-Ribulose 1,5-bisphosphate <=> 2-Phosphoglycolate + 3-Phospho-D-glycerate. Reaction R03140. No gene is listed for this step.
(2) 2-Phosphoglycolate <=> Glycolate. 2-Phosphoglycolate + H2O <=> Glycolate + Orthophosphate (R01334, EC 3.1.3.18). Catalysed by phosphoglycolate phosphatase: pgp (137789388).
(3) Glycolate + Oxygen <=> Glyoxylate + Hydrogen peroxide (R00475, EC 1.1.3.15). Catalysed by (S)-2-hydroxy-acid oxidase: hao2 (137783129), hao1 (137799063).
(4) Hydrogen peroxide => Oxygen. 2 Hydrogen peroxide <=> Oxygen + 2 H2O (R00009, EC 1.11.1.6). Catalysed by catalase: cat (137803919).
(5) From the product of step 3: Glyoxylate + L-Glutamate <=> 2-Oxoglutarate + Glycine. Glycine + 2-Oxoglutarate <=> Glyoxylate + L-Glutamate (R00372, EC 2.6.1.44). Catalysed by alanine-glyoxylate transaminase / (R)-3-amino-2-methylpropionate-pyruvate transaminase: agxt2 (137784033); alanine-glyoxylate transaminase / serine-glyoxylate transaminase / serine-pyruvate transaminase: agxtb (137781114), agxta (137795634).
  Alternative to step 5: Glyoxylate <=> Glycine. L-Alanine + Glyoxylate <=> Pyruvate + Glycine (R00369, EC 2.6.1.44). Catalysed by alanine-glyoxylate transaminase / (R)-3-amino-2-methylpropionate-pyruvate transaminase: agxt2; alanine-glyoxylate transaminase / serine-glyoxylate transaminase / serine-pyruvate transaminase: agxtb, agxta.
(6) Glycine <=> L-Serine. Reaction R00945 (shmt1, shmt2, 137800854), as in step 1 of reaction sequence 35.
(7) L-Serine + Glyoxylate <=> Hydroxypyruvate + Glycine (R00588, EC 2.6.1.45). Catalysed by alanine-glyoxylate transaminase / serine-glyoxylate transaminase / serine-pyruvate transaminase: agxtb, agxta.
(8) Hydroxypyruvate <=> D-Glycerate. D-Glycerate + NAD+ <=> Hydroxypyruvate + NADH + H+ (R01388, EC 1.1.1.81). Catalysed by glyoxylate/hydroxypyruvate reductase: grhpra (137791519), grhprb (137794920). Alternatively: D-Glycerate + NADP+ <=> Hydroxypyruvate + NADPH + H+ (R01392, EC 1.1.1.79, 1.1.1.81). Catalysed by glyoxylate/hydroxypyruvate reductase: grhpra, grhprb.
(9) D-Glycerate <=> 3-Phospho-D-glycerate. Reaction R01514. No gene is listed for this step.
(10) From the product of step 7: Glycine <=> Ammonia. Reaction R01221 (gldc, dldh, amt, gcshb, gcsha), as in step 4 of reaction sequence 51.

## Reaction sequence 88 (genes listed for only part of it)
(1) 5-Phospho-alpha-D-ribose 1-diphosphate + L-Glutamine <=> 5-Phosphoribosylamine. 5-Phosphoribosylamine + Diphosphate + L-Glutamate <=> L-Glutamine + 5-Phospho-alpha-D-ribose 1-diphosphate + H2O (R01072, EC 2.4.2.14). Catalysed by amidophosphoribosyltransferase: ppat (137795374).
(2) 5-Phosphoribosylamine <=> 5'-Phosphoribosylglycinamide. ATP + 5-Phosphoribosylamine + Glycine <=> ADP + Orthophosphate + 5'-Phosphoribosylglycinamide (R04144, EC 6.3.4.13). Catalysed by phosphoribosylamine--glycine ligase / phosphoribosylglycinamide formyltransferase / phosphoribosylformylglycinamidine cyclo-ligase: gart (137794212).
(3) 5'-Phosphoribosylglycinamide <=> 5'-Phosphoribosyl-N-formylglycinamide. 10-Formyltetrahydrofolate + 5'-Phosphoribosylglycinamide <=> Tetrahydrofolate + 5'-Phosphoribosyl-N-formylglycinamide (R04325, EC 2.1.2.2). Catalysed by phosphoribosylamine--glycine ligase / phosphoribosylglycinamide formyltransferase / phosphoribosylformylglycinamidine cyclo-ligase: gart.
(4) 5'-Phosphoribosyl-N-formylglycinamide <=> 2-(Formamido)-N1-(5'-phosphoribosyl)acetamidine. ATP + 5'-Phosphoribosyl-N-formylglycinamide + L-Glutamine + H2O <=> ADP + Orthophosphate + 2-(Formamido)-N1-(5'-phosphoribosyl)acetamidine + L-Glutamate (R04463, EC 6.3.5.3). Catalysed by phosphoribosylformylglycinamidine synthase: pfas (137795580).
(5) 2-(Formamido)-N1-(5'-phosphoribosyl)acetamidine <=> Aminoimidazole ribotide. ATP + 2-(Formamido)-N1-(5'-phosphoribosyl)acetamidine <=> ADP + Orthophosphate + Aminoimidazole ribotide (R04208, EC 6.3.3.1). Catalysed by phosphoribosylamine--glycine ligase / phosphoribosylglycinamide formyltransferase / phosphoribosylformylglycinamidine cyclo-ligase: gart.
(6) Aminoimidazole ribotide <=> 5-Carboxyamino-1-(5-phospho-D-ribosyl)imidazole. Reaction R07404. No gene is listed for this step.
(7) 5-Carboxyamino-1-(5-phospho-D-ribosyl)imidazole <=> 1-(5-Phospho-D-ribosyl)-5-amino-4-imidazolecarboxylate. Reaction R07405. No gene is listed for this step.
(8) 1-(5-Phospho-D-ribosyl)-5-amino-4-imidazolecarboxylate <=> 1-(5'-Phosphoribosyl)-5-amino-4-(N-succinocarboxamide)-imidazole. Reaction R04591. No gene is listed for this step.
(9) 1-(5'-Phosphoribosyl)-5-amino-4-(N-succinocarboxamide)-imidazole <=> 1-(5'-Phosphoribosyl)-5-amino-4-imidazolecarboxamide. 1-(5'-Phosphoribosyl)-5-amino-4-(N-succinocarboxamide)-imidazole <=> Fumarate + 1-(5'-Phosphoribosyl)-5-amino-4-imidazolecarboxamide (R04559, EC 4.3.2.2). Catalysed by adenylosuccinate lyase: adsl.
(10) 1-(5'-Phosphoribosyl)-5-amino-4-imidazolecarboxamide <=> 1-(5'-Phosphoribosyl)-5-formamido-4-imidazolecarboxamide. 10-Formyltetrahydrofolate + 1-(5'-Phosphoribosyl)-5-amino-4-imidazolecarboxamide <=> Tetrahydrofolate + 1-(5'-Phosphoribosyl)-5-formamido-4-imidazolecarboxamide (R04560, EC 2.1.2.3). Catalysed by phosphoribosylaminoimidazolecarboxamide formyltransferase / IMP cyclohydrolase: atic (137783652).
(11) 1-(5'-Phosphoribosyl)-5-formamido-4-imidazolecarboxamide <=> IMP. IMP + H2O <=> 1-(5'-Phosphoribosyl)-5-formamido-4-imidazolecarboxamide (R01127, EC 3.5.4.10). Catalysed by phosphoribosylaminoimidazolecarboxamide formyltransferase / IMP cyclohydrolase: atic.

## Reaction sequence 89
(1) ADP <=> dADP. dADP + Thioredoxin disulfide + H2O <=> Thioredoxin + ADP (R02017, EC 1.17.4.1). Catalysed by ribonucleoside-diphosphate reductase subunit M2: rrm2b, rrm2, 137801368.
(2) dADP <=> dATP. ATP + dADP <=> ADP + dATP (R01137, EC 2.7.4.6). Catalysed by nucleoside-diphosphate kinase: nme4; adenylate/nucleoside-diphosphate kinase: ak9.
(3) New starting compound: GDP <=> dGDP. dGDP + Thioredoxin disulfide + H2O <=> GDP + Thioredoxin (R02019, EC 1.17.4.1). Catalysed by ribonucleoside-diphosphate reductase subunit M2: rrm2b, rrm2, 137801368.
(4) dGDP <=> dGTP. ATP + dGDP <=> ADP + dGTP (R01857, EC 2.7.4.6). Catalysed by nucleoside-diphosphate kinase: nme4; adenylate/nucleoside-diphosphate kinase: ak9.
(5) New starting compound: CDP <=> dCDP. dCDP + Thioredoxin disulfide + H2O <=> Thioredoxin + CDP (R02024, EC 1.17.4.1). Catalysed by ribonucleoside-diphosphate reductase subunit M2: rrm2b, rrm2, 137801368.
(6) dCDP <=> dCTP. ATP + dCDP <=> ADP + dCTP (R02326, EC 2.7.4.6). Catalysed by nucleoside-diphosphate kinase: nme4; adenylate/nucleoside-diphosphate kinase: ak9.
(7) New starting compound: UDP <=> dUDP. Reaction R02018 (rrm2b, rrm2, 137801368), as in step 1 of reaction sequence 29.
(8) dUDP <=> dUTP. Reaction R02331 (nme4, ak9), as in step 2 of reaction sequence 29.

## Reaction sequence 90 (genes listed for only part of it)
(1) 1-Phosphatidyl-D-myo-inositol <=> (GlcNAc)1 (Ino-P)1. UDP-N-acetyl-D-glucosamine + 1-Phosphatidyl-D-myo-inositol <=> UDP + G00143 (R05916, EC 2.4.1.198). Catalysed by phosphatidylinositol N-acetylglucosaminyltransferase subunit A: piga (137803370); phosphatidylinositol N-acetylglucosaminyltransferase subunit H: pigh (137785889); phosphatidylinositol N-acetylglucosaminyltransferase subunit C: pigc (137795491); phosphatidylinositol N-acetylglucosaminyltransferase subunit Q: pigq (137786328); phosphatidylinositol N-acetylglucosaminyltransferase subunit P: pigp (137789449); dolichol phosphate-mannose biosynthesis regulatory protein: dpm2 (137784073); phosphatidylinositol N-acetylglucosaminyltransferase subunit Y: 137804672.
(2) (GlcNAc)1 (Ino-P)1 <=> (GlcN)1 (Ino-P)1. G00143 + H2O <=> G00144 + Acetate (R05917, EC 3.5.1.89). Catalysed by N-acetylglucosaminylphosphatidylinositol deacetylase: pigl (137802801).
(3) (GlcN)1 (Ino-P)1 <=> (GlcN)1 (Ino(acyl)-P)1. Reaction R05918. No gene is listed for this step.
(4) (GlcN)1 (Ino(acyl)-P)1 <=> (GlcN)1 (Ino(acyl)-P)1 (Man)1. Dolichyl phosphate D-mannose + G00145 <=> Dolichyl phosphate + G00146 (R05919, EC 2.4.1.-). Catalysed by GPI mannosyltransferase 1 subunit M: pigm (137788939); GPI mannosyltransferase 1 subunit X: pigx (137795534).
(5) (GlcN)1 (Ino(acyl)-P)1 (Man)1 <=> (GlcN)1 (Ino(acyl)-P)1 (Man)2. G00146 + Dolichyl phosphate D-mannose <=> G13128 + Dolichyl phosphate (R12350, EC 2.4.1.-). Catalysed by GPI mannosyltransferase 2: pigv (137781448).
(6) (GlcN)1 (Ino(acyl)-P)1 (Man)2 <=> (GlcN)1 (Ino(acyl)-P)1 (Man)2 (EtN)1 (P)1. G13128 + Phosphatidylethanolamine <=> G00148 + 1,2-Diacyl-sn-glycerol (R12351, EC 2.7.-.-). Catalysed by GPI ethanolamine phosphate transferase 1: pign (137788441).
(7) (GlcN)1 (Ino(acyl)-P)1 (Man)2 (EtN)1 (P)1 <=> (GlcN)1 (Ino(acyl)-P)1 (Man)3 (EtN)1 (P)1. Dolichyl phosphate D-mannose + G00148 <=> Dolichyl phosphate + G00149 (R05922, EC 2.4.1.-). Catalysed by GPI mannosyltransferase 3: pigb (137785663).
(8) (GlcN)1 (Ino(acyl)-P)1 (Man)3 (EtN)1 (P)1 <=> (GlcN)1 (Ino(acyl)-P)1 (Man)3 (EtN)2 (P)2. Phosphatidylethanolamine + G00149 <=> 1,2-Diacyl-sn-glycerol + G13044 (R08107, EC 2.7.-.-). Catalysed by GPI ethanolamine phosphate transferase 2/3 subunit F: pigf (137789820); GPI ethanolamine phosphate transferase 3 subunit O: pigo (137783424).
(9) (GlcN)1 (Ino(acyl)-P)1 (Man)3 (EtN)2 (P)2 <=> (GlcN)1 (Ino(acyl)-P)1 (Man)3 (EtN)3 (P)3. Phosphatidylethanolamine + G13044 <=> 1,2-Diacyl-sn-glycerol + G13152 (R12702, EC 2.7.-.-). Catalysed by GPI ethanolamine phosphate transferase 2/3 subunit F: pigf; ethanolamine phosphate transferase 2 subunit G: pigg (137798477).

## Reaction sequence 91
(1) L-Glutamine <=> Carbamoyl phosphate. 2 ATP + L-Glutamine + HCO3- + H2O <=> 2 ADP + Orthophosphate + L-Glutamate + Carbamoyl phosphate (R00575, EC 6.3.5.5). Catalysed by carbamoyl-phosphate synthase / aspartate carbamoyltransferase / dihydroorotase: cad (137785514).
(2) Carbamoyl phosphate <=> N-Carbamoyl-L-aspartate. Carbamoyl phosphate + L-Aspartate <=> Orthophosphate + N-Carbamoyl-L-aspartate (R01397, EC 2.1.3.2). Catalysed by carbamoyl-phosphate synthase / aspartate carbamoyltransferase / dihydroorotase: cad.
(3) N-Carbamoyl-L-aspartate <=> (S)-Dihydroorotate. (S)-Dihydroorotate + H2O <=> N-Carbamoyl-L-aspartate (R01993, EC 3.5.2.3). Catalysed by carbamoyl-phosphate synthase / aspartate carbamoyltransferase / dihydroorotase: cad.
(4) (S)-Dihydroorotate <=> Orotate. (S)-Dihydroorotate + Quinone <=> Orotate + Hydroquinone (R01868, EC 1.3.5.2). Catalysed by dihydroorotate dehydrogenase: dhodh (137783520).
(5) Orotate + 5-Phospho-alpha-D-ribose 1-diphosphate <=> Orotidine 5'-phosphate. Orotidine 5'-phosphate + Diphosphate <=> Orotate + 5-Phospho-alpha-D-ribose 1-diphosphate (R01870, EC 2.4.2.10). Catalysed by uridine monophosphate synthetase: umps (137782873).
(6) Orotidine 5'-phosphate <=> UMP. Orotidine 5'-phosphate <=> UMP + CO2 (R00965, EC 4.1.1.23). Catalysed by uridine monophosphate synthetase: umps.

## Reaction sequence 92 (genes listed for only part of it)
(1) Propanoyl-CoA <=> Propenoyl-CoA. Electron-transferring flavoprotein + Propanoyl-CoA <=> Reduced electron-transferring flavoprotein + Propenoyl-CoA (R04432, EC 1.3.8.1). Catalysed by butyryl-CoA dehydrogenase: acads. Alternatively: Propanoyl-CoA + Oxygen <=> Propenoyl-CoA + Hydrogen peroxide (R12356, EC 1.3.3.6). Catalysed by acyl-CoA oxidase: acox3, acox1.
(2) Propenoyl-CoA <=> 3-Hydroxypropionyl-CoA. 3-Hydroxypropionyl-CoA <=> Propenoyl-CoA + H2O (R03045, EC 4.2.1.17). Catalysed by enoyl-CoA hydratase: echs1; enoyl-CoA hydratase / 3-hydroxyacyl-CoA dehydrogenase / 3,2-trans-enoyl-CoA isomerase: ehhadh; enoyl-CoA hydratase / long-chain 3-hydroxyacyl-CoA dehydrogenase: hadhab.
(3) 3-Hydroxypropionyl-CoA <=> 3-Hydroxypropanoate. 3-Hydroxypropanoate + CoA <=> 3-Hydroxypropionyl-CoA + H2O (R03158, EC 3.1.2.4). Catalysed by 3-hydroxyisobutyryl-CoA hydrolase: hibch (137783363).
(4) 3-Hydroxypropanoate <=> 3-Oxopropanoate. Reaction R01608. No gene is listed for this step.
(5) 3-Oxopropanoate <=> Acetyl-CoA. 3-Oxopropanoate + CoA + NAD+ <=> Acetyl-CoA + CO2 + NADH + H+ (R00705, EC 1.2.1.18, 1.2.1.27). Catalysed by malonate-semialdehyde dehydrogenase (acetylating) / methylmalonate-semialdehyde dehydrogenase: 137785379, 137787633. Alternatively: 3-Oxopropanoate + CoA + NADP+ <=> Acetyl-CoA + CO2 + NADPH + H+ (R00706, EC 1.2.1.18). Catalysed by malonate-semialdehyde dehydrogenase (acetylating) / methylmalonate-semialdehyde dehydrogenase: 137785379, 137787633.

## Reaction sequence 93 (genes listed for only part of it)
(1) L-Glutamyl-tRNA(Glu) <=> (S)-4-Amino-5-oxopentanoate. Reaction R04109. No gene is listed for this step.
(2) (S)-4-Amino-5-oxopentanoate <=> 5-Aminolevulinate. Reaction R02272. No gene is listed for this step.
(3) 5-Aminolevulinate <=> Porphobilinogen. Reaction R00036 (alad), as in step 2 of reaction sequence 19.
(4) Porphobilinogen <=> Hydroxymethylbilane. Reaction R00084 (137790275), as in step 3 of reaction sequence 19.
(5) Hydroxymethylbilane <=> Uroporphyrinogen III. Reaction R03165 (uros), as in step 4 of reaction sequence 19.
(6) Uroporphyrinogen III <=> Coproporphyrinogen III. Reaction R03197 (urod), as in step 5 of reaction sequence 19.
(7) Coproporphyrinogen III <=> Coproporphyrin III. Coproporphyrinogen III + 3 Oxygen <=> Coproporphyrin III + 3 Hydrogen peroxide (R04178, EC 1.3.3.15). Catalysed by protoporphyrinogen/coproporphyrinogen III oxidase: ppox.
(8) Coproporphyrin III <=> Fe-coproporphyrin III. Fe-coproporphyrin III + 2 H+ <=> Coproporphyrin III + Fe2+ (R11329, EC 4.99.1.9). Catalysed by protoporphyrin/coproporphyrin ferrochelatase: fech.
(9) Fe-coproporphyrin III <=> Heme. Reaction R11522. No gene is listed for this step.

## Reaction sequence 94 (genes listed for only part of it)
(1) Pregnenolone <=> 17alpha-Hydroxypregnenolone. Reaction R03783 (cyp17a2, cyp17a1), as in step 1 of reaction sequence 26.
(2) 17alpha-Hydroxypregnenolone <=> 17alpha-Hydroxyprogesterone. 17alpha-Hydroxypregnenolone + NAD+ <=> 17alpha-Hydroxyprogesterone + NADH + H+ (R03327, EC 1.1.1.145, 5.3.3.1). Catalysed by 3beta-hydroxy-Delta5-steroid dehydrogenase / steroid Delta-isomerase: hsd3b1.
(3) 17alpha-Hydroxyprogesterone <=> 5alpha-Pregnan-17alpha-ol-3,20-dione. 5alpha-Pregnan-17alpha-ol-3,20-dione + NADP+ <=> 17alpha-Hydroxyprogesterone + NADPH + H+ (R13215, EC 1.3.1.22). Catalysed by 3-oxo-5-alpha-steroid 4-dehydrogenase 1: srd5a1.
(4) 5alpha-Pregnan-17alpha-ol-3,20-dione <=> 5alpha-Pregnane-3alpha,17alpha-diol-20-one. Reaction R13216 or R13217. No gene is listed for this step.
(5) 5alpha-Pregnane-3alpha,17alpha-diol-20-one <=> Androsterone. 5alpha-Pregnane-3alpha,17alpha-diol-20-one + [Reduced NADPH---hemoprotein reductase] + Oxygen <=> Androsterone + Acetate + [Oxidized NADPH---hemoprotein reductase] + H2O (R13218, EC 1.14.14.32). Catalysed by steroid 17alpha-monooxygenase / 17alpha-hydroxyprogesterone deacetylase: cyp17a2, cyp17a1.
(6) Androsterone <=> Androstan-3alpha,17beta-diol. Androsterone + NADPH + H+ <=> Androstan-3alpha,17beta-diol + NADP+ (R13219, EC 1.1.1.64). Catalysed by testosterone 17beta-dehydrogenase (NADP+): hsd17b3.
(7) Androstan-3alpha,17beta-diol <=> Dihydrotestosterone. Androstan-3alpha,17beta-diol + NAD+ <=> Dihydrotestosterone + NADH + H+ (R04330, EC 1.1.1.-). Catalysed by 11-cis-retinol dehydrogenase / 3alpha-hydroxysteroid dehydrogenase: rdh5 (137796393).

## Reaction sequence 95 (genes listed for only part of it)
(1) L-Tyrosine <=> 3-(4-Hydroxyphenyl)pyruvate. L-Tyrosine + 2-Oxoglutarate <=> 3-(4-Hydroxyphenyl)pyruvate + L-Glutamate (R00734, EC 2.6.1.1, 2.6.1.5). Catalysed by tyrosine aminotransferase: tat; aspartate aminotransferase, cytoplasmic: got1l1 (137779073), got1 (137779678), 137798762; aspartate aminotransferase, mitochondrial: 137786615. Alternatively: L-Tyrosine + H2O + Oxygen <=> 3-(4-Hydroxyphenyl)pyruvate + Ammonia + Hydrogen peroxide (R00729, EC 1.4.3.2). Catalysed by L-amino-acid oxidase: il4i1 (137790801), 137792538, 137792539.
(2) 3-(4-Hydroxyphenyl)pyruvate <=> Homogentisate. Reaction R02521. No gene is listed for this step.
(3) Homogentisate <=> 4-Maleylacetoacetate. Homogentisate + Oxygen <=> 4-Maleylacetoacetate (R02519, EC 1.13.11.5). Catalysed by homogentisate 1,2-dioxygenase: hgd (137789074).
(4) 4-Maleylacetoacetate <=> 4-Fumarylacetoacetate (R03181, EC 5.2.1.2). Catalysed by maleylacetoacetate isomerase: gstz1 (137787635).
(5) 4-Fumarylacetoacetate <=> Acetoacetate + Fumarate. Acetoacetate + Fumarate <=> 4-Fumarylacetoacetate + H2O (R01364, EC 3.7.1.2). Catalysed by fumarylacetoacetase: fah (137782457).

## Reaction sequence 96 (genes listed for only part of it)
(1) L-Aspartate <=> Iminoaspartate. L-Aspartate + NAD+ <=> Iminoaspartate + NADH + H+ (R07410, EC 1.4.1.21). Catalysed by aspartate dehydrogenase: aspdh (137786362). Alternatively: L-Aspartate + NADP+ <=> Iminoaspartate + NADPH + H+ (R07407, EC 1.4.1.21). Catalysed by aspartate dehydrogenase: aspdh.
(2) Iminoaspartate <=> Quinolinate. Reaction R04292. No gene is listed for this step.
(3) Quinolinate <=> Nicotinate D-ribonucleotide. Reaction R03348 (137793190), as in step 7 of reaction sequence 20.
(4) Nicotinate D-ribonucleotide <=> Deamino-NAD+. Reaction R03005 (nmnat2, nmnat3, nmnat1), as in step 8 of reaction sequence 20.
(5) Deamino-NAD+ <=> NAD+. Reaction R00257 (137783665), as in step 9 of reaction sequence 20.

This pathway is Metabolic pathways - Clinocottus analis (woolly sculpin).
KEGG pathway cana01100
